DNA replication - Paenibacillus sp. E222
KEGG pathway pezz03030
Organism: Paenibacillus sp. E222 (Prokaryotes > Bacteria > Bacilli > Paenibacillus)
The steps and any description are KEGG's general ones. This genome's genes are matched to them by orthology.
Class: Genetic Information Processing > Replication and repair

Genes
HW560_25550: 3'-5' exonuclease [K02342; EC 2.7.7.7]
HW560_27950: 3'-5' exoribonuclease [K02342; EC 2.7.7.7]
HW560_28630: DNA polymerase III subunit alpha [K02337; EC 2.7.7.7]
HW560_26765: PolC-type DNA polymerase III [K03763; EC 2.7.7.7]
dnaX (HW560_04745): (GenBank) DNA polymerase III subunit gamma/tau [K02343; EC 2.7.7.7]
holB (HW560_05275): (GenBank) DNA polymerase III subunit delta' [K02341; EC 2.7.7.7]
holA (HW560_14820): (GenBank) DNA polymerase III subunit delta [K02340; EC 2.7.7.7]
dnaN (HW560_05375): (GenBank) DNA polymerase III subunit beta [K02338; EC 2.7.7.7]
dnaN (HW560_19760): (GenBank) DNA polymerase III subunit beta [K02338; EC 2.7.7.7]
dnaB (HW560_05590): (GenBank) replicative DNA helicase [K02314; EC 5.6.2.3]
HW560_15050: DNA primase [K02316; EC 2.7.7.101]
ssb (HW560_05495): (GenBank) single-stranded DNA-binding protein [K03111]
HW560_14370: viroplasmin family protein [K03469; EC 3.1.26.4]
HW560_27075: ribonuclease HII [K03470; EC 3.1.26.4]
polA (HW560_28525): (GenBank) DNA polymerase I [K02335; EC 2.7.7.7]
ligA (HW560_09070): (GenBank) NAD-dependent DNA ligase LigA [K01972; EC 6.5.1.2]
